A KEGG organism pathway
Organism: Amycolatopsis sp. AA4 (Prokaryotes > Bacteria > Actinomycetota > Amycolatopsis) (part 11 of 11)
The steps and any description are KEGG's general ones. This genome's genes are matched to them by orthology.

Further reactions
  Undecaprenyl-diphospho-N-acetylmuramoyl-(N-acetylglucosamine)-L-alanyl-gamma-D-glutamyl-L-lysyl-D-alanyl-D-alanine <=> Undecaprenyl-diphospho-N-acetylmuramoyl-(N-acetylglucosamine)-L-alanyl-D-isoglutaminyl-L-lysyl-D-alanyl-D-alanine. ATP + Undecaprenyl-diphospho-N-acetylmuramoyl-(N-acetylglucosamine)-L-alanyl-gamma-D-glutamyl-L-lysyl-D-alanyl-D-alanine + Ammonia <=> ADP + Orthophosphate + Undecaprenyl-diphospho-N-acetylmuramoyl-(N-acetylglucosamine)-L-alanyl-D-isoglutaminyl-L-lysyl-D-alanyl-D-alanine (R05030, EC 6.3.5.13). Catalysed by lipid II isoglutaminyl synthase (glutamine-hydrolysing): CU254_35800; lipid II isoglutaminyl synthase (glutamine-hydrolysing): CU254_35805.
  XTP <=> Xanthosine 5'-phosphate. XTP + H2O <=> Xanthosine 5'-phosphate + Diphosphate (R02720, EC 3.6.1.66). Catalysed by XTP/dITP diphosphohydrolase: rdgB.
  5-Hydroxyindoleacetaldehyde <=> Serotonin. Serotonin + H2O + Oxygen <=> 5-Hydroxyindoleacetaldehyde + Ammonia + Hydrogen peroxide (R02908, EC 1.4.3.4). Catalysed by monoamine oxidase: CU254_12940.
  Pantetheine <=> Pantetheine 4'-phosphate. ATP + Pantetheine <=> ADP + Pantetheine 4'-phosphate (R02971, EC 2.7.1.33). Catalysed by type I pantothenate kinase: CU254_40160; type III pantothenate kinase: CU254_36315.
  UDP-N-acetylmuramoyl-L-alanine <=> UDP-N-acetylmuramate. ATP + UDP-N-acetylmuramate + L-Alanine <=> ADP + Orthophosphate + UDP-N-acetylmuramoyl-L-alanine (R03193, EC 6.3.2.8). Catalysed by UDP-N-acetylmuramate--alanine ligase: CU254_24605, murC (CU254_28755).
  O-Acetyl-L-homoserine <=> L-Cystathionine. O-Acetyl-L-homoserine + L-Cysteine <=> L-Cystathionine + Acetate (R03217, EC 2.5.1.48). Catalysed by cystathionine gamma-synthase: CU254_33040, CU254_39630.
  4-Trimethylammoniobutanal <=> 4-Trimethylammoniobutanoate. 4-Trimethylammoniobutanal + NAD+ + H2O <=> 4-Trimethylammoniobutanoate + NADH + H+ (R03283, EC 1.2.1.3). Catalysed by aldehyde dehydrogenase (NAD+): CU254_02975, CU254_22060.
  3-Hydroxyphenylacetate <=> 3,4-Dihydroxyphenylacetate. 3-Hydroxyphenylacetate + Oxygen + NADH + H+ <=> 3,4-Dihydroxyphenylacetate + NAD+ + H2O (R03299, EC 1.14.14.9). Catalysed by 4-hydroxyphenylacetate 3-monooxygenase: CU254_12330, CU254_16930; flavin reductase (NADH): CU254_35890.
  2-Carboxy-2,5-dihydro-5-oxofuran-2-acetate <=> 3-Carboxy-cis,cis-muconate (R03307, EC 5.5.1.2). Catalysed by 3-carboxy-cis,cis-muconate cycloisomerase: pcaB (CU254_00120).
  3-Carboxy-cis,cis-muconate <=> 3,4-Dihydroxybenzoate. 3,4-Dihydroxybenzoate + Oxygen <=> 3-Carboxy-cis,cis-muconate (R01631, EC 1.13.11.3). Catalysed by protocatechuate 3,4-dioxygenase, alpha subunit: pcaG (CU254_07560); protocatechuate 3,4-dioxygenase, beta subunit: CU254_07555.
  2-Carboxy-2,5-dihydro-5-oxofuran-2-acetate <=> 2-Oxo-2,3-dihydrofuran-5-acetate. 2-Carboxy-2,5-dihydro-5-oxofuran-2-acetate <=> 2-Oxo-2,3-dihydrofuran-5-acetate + CO2 (R03470, EC 4.1.1.44). Catalysed by 4-carboxymuconolactone decarboxylase: CU254_06575, pcaC (CU254_07570), CU254_23705, CU254_39760.
  Carbamate <=> Carbamoyl phosphate. ATP + Carbamate <=> ADP + Carbamoyl phosphate (R01395, EC 6.3.5.5). Catalysed by carbamoyl-phosphate synthase large subunit: carB; carbamoyl-phosphate synthase small subunit: CU254_11490.
  D-Allose 6-phosphate <=> D-Allulose 6-phosphate (R09030, EC 5.3.1.6). Catalysed by ribose 5-phosphate isomerase B: CU254_27520, CU254_36085.
  L-Selenocysteine <=> L-Alanine + Hydrogen selenide. L-Selenocysteine + Reduced acceptor <=> Hydrogen selenide + L-Alanine + Acceptor (R03599, EC 4.4.1.16). Catalysed by cysteine desulfurase / selenocysteine lyase: CU254_08625, CU254_11825.
  Hydrogen selenide <=> Selenophosphoric acid. ATP + Hydrogen selenide + H2O <=> AMP + Selenophosphoric acid + Orthophosphate (R03595, EC 2.7.9.3). Catalysed by selenide, water dikinase: selD (CU254_23640).
  Selenophosphoric acid <=> L-Selenocysteinyl-tRNA(Sec). L-Seryl-tRNA(Sec) + Selenophosphoric acid <=> L-Selenocysteinyl-tRNA(Sec) + Orthophosphate (R08219, EC 2.9.1.1). Catalysed by L-seryl-tRNA(Ser) seleniumtransferase: CU254_23630.
  2-Dehydro-3-deoxy-L-fuconate <=> L-Fuconate. L-Fuconate <=> 2-Dehydro-3-deoxy-L-fuconate + H2O (R03688, EC 4.2.1.68). Catalysed by L-fuconate dehydratase: CU254_07465.
  Aminoacetone <=> Methylglyoxal. Aminoacetone + H2O + Oxygen <=> Methylglyoxal + Ammonia + Hydrogen peroxide (R02529, EC 1.4.3.21, 1.4.3.4). Catalysed by monoamine oxidase: CU254_12940; primary-amine oxidase: tynA, CU254_19980, CU254_29700.
  Phylloquinone <=> Phylloquinol. Phylloquinone + NADH + H+ <=> Phylloquinol + NAD+ (R03816, EC 1.6.5.2). Catalysed by NAD(P)H dehydrogenase (quinone): CU254_03290; NAD(P)H dehydrogenase (quinone): CU254_19195, CU254_24810, CU254_31200; NAD(P)H dehydrogenase (quinone): CU254_20205, CU254_40450.
  Glutaminyl-tRNA <=> L-Glutamyl-tRNA(Gln). Glutaminyl-tRNA + L-Glutamate + Orthophosphate + ADP <=> L-Glutamyl-tRNA(Gln) + L-Glutamine + ATP + H2O (R03905, EC 6.3.5.7). Catalysed by aspartyl-tRNA(Asn)/glutamyl-tRNA(Gln) amidotransferase subunit A: CU254_06810, CU254_12450, CU254_15305, CU254_32000, CU254_39690; aspartyl-tRNA(Asn)/glutamyl-tRNA(Gln) amidotransferase subunit B: CU254_06815; aspartyl-tRNA(Asn)/glutamyl-tRNA(Gln) amidotransferase subunit C: CU254_06805.
  2-Hydroxyglutarate <=> 2-Hydroxyglutaryl-CoA. Acetyl-CoA + 2-Hydroxyglutarate <=> Acetate + 2-Hydroxyglutaryl-CoA (R04000, EC 2.8.3.12). Catalysed by glutaconate CoA-transferase, subunit A: CU254_07540; glutaconate CoA-transferase, subunit B: CU254_07545.
  3-Hydroxyisovaleryl-CoA <=> 3-Methylcrotonyl-CoA. 3-Hydroxyisovaleryl-CoA <=> 3-Methylcrotonyl-CoA + H2O (R04137, EC 4.2.1.17). Catalysed by enoyl-CoA hydratase: CU254_01445, CU254_06505; 3-hydroxyacyl-CoA dehydrogenase / enoyl-CoA hydratase / 3-hydroxybutyryl-CoA epimerase: CU254_32090.
  2-Aminoethylphosphonate <=> Phosphonoacetaldehyde. 2-Aminoethylphosphonate + Pyruvate <=> Phosphonoacetaldehyde + L-Alanine (R04152, EC 2.6.1.37). Catalysed by 2-aminoethylphosphonate-pyruvate transaminase: CU254_05880.
  Globoside <=> alpha-D-Galactosyl-(1->4)-beta-D-galactosyl-(1->4)-beta-D-glucosyl-(1<->1)-ceramide. alpha-D-Galactosyl-(1->4)-beta-D-galactosyl-(1->4)-beta-D-glucosyl-(1<->1)-ceramide + N-Acetyl-D-galactosamine <=> Globoside + H2O (R04184, EC 3.2.1.52). Catalysed by hexosaminidase: CU254_22595, CU254_33975.
  alpha-D-Galactosyl-(1->4)-beta-D-galactosyl-(1->4)-beta-D-glucosyl-(1<->1)-ceramide <=> Lactosylceramide. alpha-D-Galactosyl-(1->4)-beta-D-galactosyl-(1->4)-beta-D-glucosyl-(1<->1)-ceramide + H2O <=> D-Galactose + Lactosylceramide (R03618, EC 3.2.1.22). Catalysed by alpha-galactosidase: CU254_16330; alpha-galactosidase: CU254_08365, CU254_25995.
  (2S,3S)-3-Hydroxy-2-methylbutanoyl-CoA <=> 2-Methylacetoacetyl-CoA. (2S,3S)-3-Hydroxy-2-methylbutanoyl-CoA + NAD+ <=> 2-Methylacetoacetyl-CoA + NADH + H+ (R04203, EC 1.1.1.35). Catalysed by 3-hydroxyacyl-CoA dehydrogenase / enoyl-CoA hydratase / 3-hydroxybutyryl-CoA epimerase: CU254_32090.
  (2S,3S)-3-Hydroxy-2-methylbutanoyl-CoA <=> 2-Methylbut-2-enoyl-CoA. (2S,3S)-3-Hydroxy-2-methylbutanoyl-CoA <=> 2-Methylbut-2-enoyl-CoA + H2O (R04204, EC 4.2.1.17). Catalysed by enoyl-CoA hydratase: CU254_01445, CU254_06505; 3-hydroxyacyl-CoA dehydrogenase / enoyl-CoA hydratase / 3-hydroxybutyryl-CoA epimerase: CU254_32090.
  2-Methylbut-2-enoyl-CoA <=> (S)-2-Methylbutanoyl-CoA. (S)-2-Methylbutanoyl-CoA + Acceptor <=> 2-Methylbut-2-enoyl-CoA + Reduced acceptor (R03172, EC 1.3.8.5, 1.3.8.7). Catalysed by acyl-CoA dehydrogenase: CU254_06175, CU254_12025, CU254_12835, CU254_13045, CU254_14530, CU254_18550, CU254_19360, CU254_32115, CU254_34635; short-chain 2-methylacyl-CoA dehydrogenase: CU254_32175.
  O-1-Alk-1-enyl-2-acyl-sn-glycero-3-phosphoethanolamine <=> 1-Alkenyl-2-acylglycerol. O-1-Alk-1-enyl-2-acyl-sn-glycero-3-phosphoethanolamine + H2O <=> 1-Alkenyl-2-acylglycerol + Ethanolamine phosphate (R07381, EC 3.1.4.3). Catalysed by phospholipase C: CU254_15080, CU254_17990, CU254_18770, CU254_18775, CU254_27800, CU254_30590.
  4-Carboxy-4-hydroxy-2-oxoadipate <=> (1E)-4-Oxobut-1-ene-1,2,4-tricarboxylate. 4-Carboxy-4-hydroxy-2-oxoadipate <=> (1E)-4-Oxobut-1-ene-1,2,4-tricarboxylate + H2O (R04478, EC 4.2.1.83). Catalysed by 4-oxalmesaconate hydratase: CU254_29325.
  N-Acetyl-D-galactosaminyl-(N-acetylneuraminyl)-D-galactosyl-D-glucosylceramide <=> GM3. N-Acetyl-D-galactosaminyl-(N-acetylneuraminyl)-D-galactosyl-D-glucosylceramide + H2O <=> GM3 + N-Acetyl-D-galactosamine (R04586, EC 3.2.1.52). Catalysed by hexosaminidase: CU254_22595, CU254_33975.
  GM3 <=> Lactosylceramide. Lactosylceramide + N-Acetylneuraminate <=> GM3 + H2O (R03491, EC 3.2.1.18). Catalysed by sialidase-1: CU254_13445, CU254_27865.
  3-(3-Hydroxyphenyl)propanoic acid <=> 3-(2,3-Dihydroxyphenyl)propanoate. 3-(3-Hydroxyphenyl)propanoic acid + Oxygen + NADH + H+ <=> 3-(2,3-Dihydroxyphenyl)propanoate + H2O + NAD+ (R06786, EC 1.14.13.127). Catalysed by 3-(3-hydroxy-phenyl)propionate hydroxylase: CU254_18680.
  Phenylpropanoate <=> cis-3-(Carboxy-ethyl)-3,5-cyclo-hexadiene-1,2-diol. Phenylpropanoate + Oxygen + NADH + H+ <=> cis-3-(Carboxy-ethyl)-3,5-cyclo-hexadiene-1,2-diol + NAD+ (R06782, EC 1.14.12.19). Catalysed by 3-phenylpropionate/trans-cinnamate dioxygenase ferredoxin reductase component: CU254_00710, CU254_07450, CU254_15540; 3-phenylpropionate/trans-cinnamate dioxygenase ferredoxin component: CU254_17835.
  5-Hydroxyindoleacetaldehyde <=> 5-Hydroxyindoleacetate. 5-Hydroxyindoleacetaldehyde + NAD+ + H2O <=> 5-Hydroxyindoleacetate + H+ + NADH (R04903, EC 1.2.1.3). Catalysed by aldehyde dehydrogenase (NAD+): CU254_02975, CU254_22060.
  5-Hydroxykynurenamine <=> 4,6-Dihydroxyquinoline. 5-Hydroxykynurenamine + H2O + Oxygen <=> 4,6-Dihydroxyquinoline + Ammonia + Hydrogen peroxide + H2O (R04908, EC 1.4.3.4). Catalysed by monoamine oxidase: CU254_12940.
  L-Selenocysteine <=> L-Selenocystathionine. O-Phosphorylhomoserine + L-Selenocysteine <=> L-Selenocystathionine + Orthophosphate (R04944, EC 2.5.1.48). Catalysed by cystathionine gamma-synthase: CU254_33040, CU254_39630.
  Selenohomocysteine <=> L-Selenomethionine. Selenohomocysteine + 5-Methyltetrahydropteroyltri-L-glutamate <=> L-Selenomethionine + Tetrahydropteroyltri-L-glutamate (R09365, EC 2.1.1.13). Catalysed by 5-methyltetrahydrofolate--homocysteine methyltransferase: CU254_13340.
  L-Selenomethionine <=> Methaneselenol. L-Selenomethionine + H2O <=> Methaneselenol + Ammonia + 2-Oxobutanoate (R04770, EC 4.4.1.11). Catalysed by methionine-gamma-lyase: CU254_31145.
  L-Selenomethionine <=> Selenomethionyl-tRNA(Met). ATP + L-Selenomethionine + tRNA(Met) <=> AMP + Diphosphate + Selenomethionyl-tRNA(Met) (R04773, EC 6.1.1.10). Catalysed by methionyl-tRNA synthetase: CU254_33895.
  L-Selenocysteine <=> L-Selenocystathionine. O-Succinyl-L-homoserine + L-Selenocysteine <=> L-Selenocystathionine + Succinate (R04946, EC 2.5.1.48). Catalysed by cystathionine gamma-synthase: CU254_33040, CU254_39630.
  GA2 <=> Lactosylceramide. GA2 + H2O <=> Lactosylceramide + N-Acetyl-D-galactosamine (R03492, EC 3.2.1.52). Catalysed by hexosaminidase: CU254_22595, CU254_33975.
  trans-3-Chloroacrylic acid <=> trans-3-Chloroallyl aldehyde. trans-3-Chloroallyl aldehyde + H2O <=> trans-3-Chloroacrylic acid + 2 H+ (R05237, EC 1.2.1.3). Catalysed by aldehyde dehydrogenase (NAD+): CU254_02975, CU254_22060.
  trans-3-Chloroallyl aldehyde <=> trans-3-Chloro-2-propene-1-ol. trans-3-Chloro-2-propene-1-ol + NAD+ <=> trans-3-Chloroallyl aldehyde + NADH + H+ (R05233, EC 1.1.1.1). Catalysed by S-(hydroxymethyl)glutathione dehydrogenase / alcohol dehydrogenase: CU254_22055.
  trans-3-Chloro-2-propene-1-ol <=> trans-1,3-Dichloropropene. trans-1,3-Dichloropropene + H2O <=> trans-3-Chloro-2-propene-1-ol + Hydrochloric acid (R05367, EC 3.8.1.5). Catalysed by haloalkane dehalogenase: CU254_40220.
  cis-3-Chloroacrylic acid <=> cis-3-Chloroallyl aldehyde. cis-3-Chloroallyl aldehyde + H2O <=> cis-3-Chloroacrylic acid + 2 H+ (R05238, EC 1.2.1.3). Catalysed by aldehyde dehydrogenase (NAD+): CU254_02975, CU254_22060.
  cis-3-Chloroallyl aldehyde <=> cis-3-Chloro-2-propene-1-ol. cis-3-Chloro-2-propene-1-ol + NAD+ <=> cis-3-Chloroallyl aldehyde + NADH + H+ (R05234, EC 1.1.1.1). Catalysed by S-(hydroxymethyl)glutathione dehydrogenase / alcohol dehydrogenase: CU254_22055.
  cis-3-Chloro-2-propene-1-ol <=> cis-1,3-Dichloropropene. cis-1,3-Dichloropropene + H2O <=> cis-3-Chloro-2-propene-1-ol + Hydrochloric acid (R05368, EC 3.8.1.5). Catalysed by haloalkane dehalogenase: CU254_40220.
  Chloroacetic acid <=> Chloroacetaldehyde. Chloroacetaldehyde + NAD+ + H2O <=> Chloroacetic acid + NADH + H+ (R05286, EC 1.2.1.3). Catalysed by aldehyde dehydrogenase (NAD+): CU254_02975, CU254_22060.
  2-Chloroethanol <=> 1,2-Dichloroethane. 1,2-Dichloroethane + H2O <=> 2-Chloroethanol + Hydrochloric acid (R05284, EC 3.8.1.5). Catalysed by haloalkane dehalogenase: CU254_40220.
  Chloroacetic acid <=> Glycolate. Chloroacetic acid + H2O <=> Glycolate + Hydrochloric acid (R05287, EC 3.8.1.2, 3.8.1.3). Catalysed by 2-haloacid dehalogenase: CU254_00940, CU254_05565; haloacetate dehalogenase: CU254_00780, CU254_03310, CU254_25540.
  Adipate semialdehyde <=> Adipate. Adipate semialdehyde + NADP+ + H2O <=> Adipate + NADPH + H+ (R05099, EC 1.2.1.4). Catalysed by NADP-dependent aldehyde dehydrogenase: CU254_22190.
  Adipyl-CoA <=> 5-Carboxy-2-pentenoyl-CoA. Adipyl-CoA + FAD <=> 5-Carboxy-2-pentenoyl-CoA + FADH2 (R06943, EC 1.3.99.-). Catalysed by acyl-CoA dehydrogenase: CU254_18725.
  2-Chloromaleylacetate <=> 2-Maleylacetate. 2-Chloromaleylacetate + NADH <=> 2-Maleylacetate + NAD+ + Cl- (R05355, EC 1.3.1.32). Catalysed by maleylacetate reductase: CU254_22225.
  cis-2-Chloro-4-carboxymethylenebut-2-en-1,4-olide <=> 2-Chloromaleylacetate. cis-2-Chloro-4-carboxymethylenebut-2-en-1,4-olide + H2O <=> 2-Chloromaleylacetate (R05511, EC 3.1.1.45). Catalysed by carboxymethylenebutenolidase: CU254_12245, CU254_21005, CU254_40680.
  4-Chlorophenol <=> 4-Chlorocatechol. 4-Chlorophenol + Oxygen + NADPH + H+ <=> 4-Chlorocatechol + NADP+ + H2O (R05441, EC 1.14.13.20). Catalysed by 2,4-dichlorophenol 6-monooxygenase: CU254_22230, CU254_25580.
  Biuret <=> Urea-1-carboxylate. Biuret + H2O <=> Urea-1-carboxylate + Ammonia (R05563, EC 3.5.1.84). Catalysed by biuret amidohydrolase: CU254_17645, CU254_23000.
  Cobalt-precorrin 3 <=> Cobalt-precorrin 4. Cobalt-precorrin 3 + S-Adenosyl-L-methionine <=> Cobalt-precorrin 4 + S-Adenosyl-L-homocysteine (R05809, EC 2.1.1.131). Catalysed by precorrin-2 C20-methyltransferase / precorrin-3B C17-methyltransferase: CU254_28585.
  L-Allothreonine <=> Glycine. L-Allothreonine <=> Glycine + Acetaldehyde (R06171, EC 4.1.2.48). Catalysed by threonine aldolase: CU254_37895.
  (R,R)-Tartaric acid <=> 2-Hydroxy-3-oxosuccinate. (R,R)-Tartaric acid + NAD+ <=> 2-Hydroxy-3-oxosuccinate + NADH + H+ (R06180, EC 1.1.1.93). Catalysed by tartrate dehydrogenase/decarboxylase / D-malate dehydrogenase: CU254_32035.
  (R)-Lipoate <=> Lipoyl-AMP. ATP + (R)-Lipoate <=> Diphosphate + Lipoyl-AMP (R07770, EC 6.3.1.20). Catalysed by lipoate---protein ligase: CU254_08515.
  2-Fluorobenzoate <=> 2-Fluorocyclohexadiene-cis,cis-1,2-diol-1-carboxylate. 2-Fluorobenzoate + NADH + H+ + Oxygen <=> 2-Fluorocyclohexadiene-cis,cis-1,2-diol-1-carboxylate + NAD+ (R08100, EC 1.14.12.10). Catalysed by benzoate/toluate 1,2-dioxygenase subunit alpha: benA; benzoate/toluate 1,2-dioxygenase subunit beta: benB; benzoate/toluate 1,2-dioxygenase reductase component: CU254_24140.
  3-Fluorobenzoate <=> 5-Fluorocyclohexadiene-cis,cis-1,2-diol-1-carboxylate. 3-Fluorobenzoate + NADH + H+ + Oxygen <=> 5-Fluorocyclohexadiene-cis,cis-1,2-diol-1-carboxylate + NAD+ (R08109, EC 1.14.12.10). Catalysed by benzoate/toluate 1,2-dioxygenase subunit alpha: benA; benzoate/toluate 1,2-dioxygenase subunit beta: benB; benzoate/toluate 1,2-dioxygenase reductase component: CU254_24140.
  4-Fluorocatechol <=> 3-Fluoro-cis,cis-muconate. 4-Fluorocatechol + Oxygen <=> 3-Fluoro-cis,cis-muconate (R08115, EC 1.13.11.1). Catalysed by catechol 1,2-dioxygenase: catA.
  4-Fluoromuconolactone <=> 2-Maleylacetate. 4-Fluoromuconolactone + H2O <=> 2-Maleylacetate + Hydrofluoric acid (R08121, EC 3.1.1.45). Catalysed by carboxymethylenebutenolidase: CU254_12245, CU254_21005, CU254_40680.
  4-Fluorobenzoate <=> 4-Fluorocyclohexadiene-cis,cis-1,2-diol-1-carboxylate. 4-Fluorobenzoate + NADH + H+ + Oxygen <=> 4-Fluorocyclohexadiene-cis,cis-1,2-diol-1-carboxylate + NAD+ (R08110, EC 1.14.12.10). Catalysed by benzoate/toluate 1,2-dioxygenase subunit alpha: benA; benzoate/toluate 1,2-dioxygenase subunit beta: benB; benzoate/toluate 1,2-dioxygenase reductase component: CU254_24140.
  FADH2 <=> FAD. FADH2 + NAD+ <=> FAD + NADH + H+ (R09748, EC 1.5.1.36). Catalysed by flavin reductase (NADH): CU254_35890.
  Reduced riboflavin <=> Riboflavin. Reduced riboflavin + NAD+ <=> Riboflavin + NADH + H+ (R09750, EC 1.5.1.36). Catalysed by flavin reductase (NADH): CU254_35890.
  1D-chiro-Inositol <=> 1-Keto-D-chiro-inositol. 1D-chiro-Inositol + NAD+ <=> 1-Keto-D-chiro-inositol + NADH + H+ (R09951, EC 1.1.1.369). Catalysed by myo-inositol 2-dehydrogenase / D-chiro-inositol 1-dehydrogenase: CU254_07675.
  Linamarin <=> Acetone cyanohydrin. Linamarin + H2O <=> Acetone cyanohydrin + beta-D-Glucose (R10040, EC 3.2.1.21). Catalysed by beta-glucosidase: CU254_17175, CU254_21010; beta-glucosidase: CU254_23070, CU254_33240, CU254_39745.
  Propan-2-ol <=> Acetone. Propan-2-ol + NAD+ <=> Acetone + NADH + H+ (R10703, EC 1.1.1.-). Catalysed by NAD+-dependent secondary alcohol dehydrogenase Adh1: CU254_21540.
  L-Allothreonine <=> L-2-Amino-3-oxobutanoic acid. L-Allothreonine + NADP+ <=> L-2-Amino-3-oxobutanoic acid + NADPH + H+ (R10851, EC 1.1.1.381). Catalysed by 3-hydroxy acid dehydrogenase / malonic semialdehyde reductase: CU254_27975.
  (S)-2-Aminobutanoate <=> 2-Oxobutanoate. (S)-2-Aminobutanoate + 2-Oxoglutarate <=> 2-Oxobutanoate + L-Glutamate (R10991, EC 2.6.1.42). Catalysed by branched-chain amino acid aminotransferase: CU254_08815, CU254_21445.
  (S)-2-Aminobutanoate <=> gamma-L-Glutamyl-L-2-aminobutyrate. ATP + L-Glutamate + (S)-2-Aminobutanoate <=> ADP + Orthophosphate + gamma-L-Glutamyl-L-2-aminobutyrate (R10993, EC 6.3.2.2). Catalysed by glutamate---cysteine ligase: CU254_17945.
  (R)-Lipoate <=> Enzyme N6-(lipoyl)lysine. ATP + (R)-Lipoate + [Lipoyl-carrier protein]-L-lysine <=> Protein N6-(lipoyl)lysine + AMP + Diphosphate (R11143, EC 6.3.1.20). Catalysed by lipoate---protein ligase: CU254_08515.
  (R)-Lipoate <=> Lipoylprotein. ATP + (R)-Lipoate + Glycine cleavage system H <=> Lipoylprotein + AMP + Diphosphate (R12433, EC 6.3.1.20). Catalysed by lipoate---protein ligase: CU254_08515.
  Dihydrolipoate <=> Dihydrolipoyl-AMP. ATP + Dihydrolipoate <=> Dihydrolipoyl-AMP + Diphosphate (R12434). Catalysed by lipoate---protein ligase: CU254_08515.
  Bilirubin <=> Biliverdin. Bilirubin + Oxidised coenzyme F420-(gamma-Glu)n <=> Biliverdin + Reduced coenzyme F420-(gamma-Glu)n (R12481, EC 1.3.98.-). Catalysed by F420H(2)-dependent biliverdin reductase: CU254_05995.
  Daidzin <=> Daidzein. Daidzin + H2O <=> Daidzein + beta-D-Glucose (R13051, EC 3.2.1.21). Catalysed by beta-glucosidase: CU254_17175, CU254_21010; beta-glucosidase: CU254_23070, CU254_33240, CU254_39745.
  D-Cysteate <=> Pyruvate. D-Cysteate + H2O <=> Pyruvate + HSO3- + Ammonia (R13759). Catalysed by L-cysteate sulfo-lyase: CU254_00815, CU254_14920.
  Acyl-[acyl-carrier protein] + Malonyl-[acyl-carrier protein] <=> 3-Oxoacyl-[acyl-carrier protein] + CO2 + Acyl-carrier protein (R02768, EC 2.3.1.179). Catalysed by 3-oxoacyl-[acyl-carrier-protein] synthase II: CU254_08550, CU254_21735, CU254_21740, CU254_21760.
  1,3,4,6-Tetrachloro-1,4-cyclohexadiene + H2O <=> 2,4,5-Trichloro-2,5-cyclohexadiene-1-ol + Hydrochloric acid (R05369, EC 3.8.1.5). Catalysed by haloalkane dehalogenase: CU254_40220.
  2,4,5-Trichloro-2,5-cyclohexadiene-1-ol + H2O <=> 2,5-Dichloro-2,5-cyclohexadiene-1,4-diol + Hydrochloric acid (R05370, EC 3.8.1.5). Catalysed by haloalkane dehalogenase: CU254_40220.

Other genes on the map
  CU254_11775: acyl-CoA desaturase [K00507; EC 1.14.19.1]
  CU254_27590: acyl-CoA desaturase [K00507; EC 1.14.19.1]
  CU254_33785: acyl-CoA desaturase [K00507; EC 1.14.19.1]
  CU254_17015: nuclear transport factor 2 family protein [K01822; EC 5.3.3.1]
  CU254_23470: steroid delta-isomerase [K01822; EC 5.3.3.1]
  CU254_27500: ketosteroid isomerase [K01822; EC 5.3.3.1]
  atpB (CU254_31330): ATP synthase F0 subunit A [K02108]
  CU254_31320: F0F1 ATP synthase subunit B [K02109]
  CU254_31325: ATP F0F1 synthase subunit C [K02110]
  CU254_31310: F0F1 ATP synthase subunit alpha [K02111; EC 7.1.2.2, 7.2.2.1]
  atpD (CU254_31300): F0F1 ATP synthase subunit beta [K02112; EC 7.1.2.2, 7.2.2.1]
  CU254_31315: F0F1 ATP synthase subunit delta [K02113]
  CU254_31295: F0F1 ATP synthase subunit epsilon [K02114]
  CU254_31305: F0F1 ATP synthase subunit gamma [K02115]
  ctaD (CU254_14305): cytochrome c oxidase subunit I [K02274; EC 7.1.1.9]
  ctaD (CU254_31100): cytochrome c oxidase subunit I [K02274; EC 7.1.1.9]
  CU254_08860: cytochrome C oxidase subunit II [K02275; EC 7.1.1.9]
  CU254_08895: heme-copper oxidase subunit III [K02276; EC 7.1.1.9]
  CU254_24645: penicillin-binding protein 2 [K03587; EC 3.4.16.4]
  CU254_16530: NAD(P)/FAD-dependent oxidoreductase [K03885; EC 1.6.5.9]
  CU254_31675: hypothetical protein [K03885; EC 1.6.5.9]
  CU254_33515: NAD(P)/FAD-dependent oxidoreductase [K03885; EC 1.6.5.9]
  CU254_08900: cytochrome C [K03889; EC 7.1.1.8]
  CU254_08905: menaquinol-cytochrome C reductase [K03890; EC 7.1.1.8]
  CU254_08910: cytochrome bc complex cytochrome b subunit [K03891; EC 7.1.1.8]
  CU254_39550: penicillin-binding protein 2 [K05364]
  CU254_02775: D-alanyl-D-alanine carboxypeptidase [K07258; EC 3.4.16.4]
  dacB (CU254_36415): D-alanyl-D-alanine carboxypeptidase/D-alanyl-D-alanine-endopeptidase [K07259; EC 3.4.16.4, 3.4.21.-]
  CU254_05705: peptidase M15 [K07260; EC 3.4.17.14]
  CU254_13525: D-alanyl-D-alanine carboxypeptidase [K07260; EC 3.4.17.14]
  CU254_14200: D-alanyl-D-alanine carboxypeptidase [K07260; EC 3.4.17.14]
  CU254_17230: D-alanyl-D-alanine carboxypeptidase [K07260; EC 3.4.17.14]
  CU254_33270: peptidase M15B and M15C [K07260; EC 3.4.17.14]
  CU254_13005: L-lysine 6-monooxygenase [K10531; EC 1.14.13.195, 1.14.13.196]
  CU254_20495: L-lysine 6-monooxygenase [K10531; EC 1.14.13.195, 1.14.13.196]
  CU254_29545: hypothetical protein [K13687; EC 2.4.2.-]
  CU254_38890: hypothetical protein [K13687; EC 2.4.2.-]
  CU254_17280: DUF1702 domain-containing protein [K21161]
  CU254_17285: hypothetical protein [K21162]
  CU254_17405: homocysteine S-methyltransferase family protein [K21169]
  CU254_17325: hypothetical protein [K21170]
  CU254_17390: cysteine desulfurase [K21171]
  CU254_17395: class I SAM-dependent methyltransferase [K21172]
  CU254_17400: PLP-dependent transferase [K21173]
  CU254_17365: aminotransferase class V-fold PLP-dependent enzyme [K21174]
  CU254_03305: acid phosphatase [K21302; EC 3.1.3.64]
  CU254_08495: acyl-CoA desaturase [K22769; EC 1.14.19.-]
  CU254_08500: ferredoxin reductase [K22770]
  CU254_08865: cytochrome c oxidase subunit 4 [K27109; EC 7.1.1.9]

This pathway is Metabolic pathways - Amycolatopsis sp. AA4.
KEGG pathway amyc01100

Modules complete in this genome
  Valine/isoleucine biosynthesis, pyruvate => valine / 2-oxobutanoate => isoleucine (M00019)
  Serine biosynthesis, glycerate-3P => serine (M00020)
  GABA (gamma-Aminobutyrate) shunt (M00027)
  Tetrahydrofolate biosynthesis, GTP => THF (M00126)
  C10-C20 isoprenoid biosynthesis, bacteria (M00364)
  C10-C20 isoprenoid biosynthesis, archaea (M00365)
  Histidine biosynthesis, PRPP => histidine (M00026)
  Ornithine biosynthesis, glutamate => ornithine (M00028)
  Methionine degradation (M00035)
  De novo purine biosynthesis, PRPP + glutamine => IMP (M00048)
  Adenine ribonucleotide biosynthesis, IMP => ADP,ATP (M00049)
  Guanine ribonucleotide biosynthesis, IMP => GDP,GTP (M00050)
  Pyrimidine ribonucleotide biosynthesis, UMP => UDP/UTP,CDP/CTP (M00052)
  Polyamine biosynthesis, arginine => ornithine => putrescine (M00134)
  Ectoine biosynthesis, aspartate => ectoine (M00033)
  Deoxyribonucleotide biosynthesis, ADP/GDP/CDP/UDP => dATP/dGTP/dCTP/dUTP (M00053)
  Leucine degradation, leucine => acetoacetate + acetyl-CoA (M00036)
  beta-Oxidation, acyl-CoA synthesis (M00086)
  GABA biosynthesis, eukaryotes, putrescine => GABA (M00135)
  Tryptophan metabolism, tryptophan => kynurenine => 2-aminomuconate (M00038)
  Histidine degradation, histidine => N-formiminoglutamate => glutamate (M00045)
  NADH:quinone oxidoreductase, prokaryotes (M00144)
  Succinate dehydrogenase, prokaryotes (M00149)
  Citrate cycle, first carbon oxidation, oxaloacetate => 2-oxoglutarate (M00010)
  Citrate cycle, second carbon oxidation, 2-oxoglutarate => oxaloacetate (M00011)
  Glyoxylate cycle (M00012)
  Glycolysis, core module involving three-carbon compounds (M00002)
  Gluconeogenesis, oxaloacetate => fructose-6P (M00003)
  Pentose phosphate pathway (Pentose phosphate cycle) (M00004)
  PRPP biosynthesis, ribose-5P => PRPP (M00005)
  Pentose phosphate pathway, oxidative phase, glucose-6P => ribulose-5P (M00006)
  Glycolysis (Embden-Meyerhof pathway), glucose => pyruvate (M00001)
  NAD biosynthesis, aspartate => quinolinate => NAD (M00115)
  Pantothenate biosynthesis, valine/L-aspartate => pantothenate (M00119)
  Pentose phosphate pathway, non-oxidative phase, fructose-6P => ribose-5P (M00007)
  Entner-Doudoroff pathway, glucose-6P => glyceraldehyde-3P + pyruvate (M00008)
  Citrate cycle (TCA cycle, Krebs cycle) (M00009)
  Proline biosynthesis, glutamate => proline (M00015)
  Lysine biosynthesis, succinyl-DAP pathway, aspartate => lysine (M00016)
  Threonine biosynthesis, aspartate => homoserine => threonine (M00018)
  Coenzyme A biosynthesis, pantothenate => CoA (M00120)
  Cobalamin biosynthesis, cobyrinate a,c-diamide => cobalamin (M00122)
  Biotin biosynthesis, pimeloyl-ACP/CoA => biotin (M00123)
  C5 isoprenoid biosynthesis, non-mevalonate pathway (M00096)
  Lycopene biosynthesis, geranylgeranyl-PP => lycopene (M00097)
  Propanoyl-CoA metabolism, propanoyl-CoA => succinyl-CoA (M00741)
  Assimilatory sulfate reduction, sulfate => H2S (M00176)
  Purine degradation, xanthine => urea (M00546)
  Cytochrome bc1 complex respiratory unit (M00151)
  Cytochrome c oxidase, prokaryotes (M00155)
  Betaine biosynthesis, choline => betaine (M00555)
  Glycine cleavage system (M00621)
  Galactose degradation, Leloir pathway, galactose => alpha-D-glucose-1P (M00632)
  UDP-Gal biosynthesis, Gal => UDP-Gal (M00554)
  Isoleucine biosynthesis, threonine => 2-oxobutanoate => isoleucine (M00570)
  F-type ATPase, prokaryotes and chloroplasts (M00157)
  Leucine biosynthesis, 2-oxoisovalerate => 2-oxoisocaproate (M00432)
  Fatty acid biosynthesis, initiation (M00082)
  Fatty acid biosynthesis, elongation (M00083)
  Pyruvate oxidation, pyruvate => acetyl-CoA (M00307)
  beta-Oxidation (M00087)
  Phosphatidylethanolamine (PE) biosynthesis, PA => PS => PE (M00093)
  Arginine biosynthesis, ornithine => arginine (M00844)
  Siroheme biosynthesis, glutamyl-tRNA => siroheme (M00846)
  dTDP-L-Rha biosynthesis, Glc-1P => dTDP-L-Rha (M00793)
  Glycogen biosynthesis, glucose-1P => glycogen/starch (M00854)
  Lipoic acid biosynthesis, plants and bacteria, octanoyl-ACP => dihydrolipoyl-E2/H (M00881)
  Pyrimidine deoxyribonucleotide biosynthesis, UDP => dTTP (M00938)
  Proline degradation, proline => glutamate (M00970)
  Proline metabolism (M00972)
  Guanine ribonucleotide degradation, GMP => Urate (M00959)
  Heme biosynthesis, bacteria, glutamyl-tRNA => coproporphyrin III => heme (M00926)
  Cobalamin biosynthesis, aerobic, uroporphyrinogen III => precorrin 2 => cobyrinate a,c-diamide (M00925)
  UDP-GlcNAc biosynthesis, prokaryotes, Fru-6P => UDP-GlcNAc (M00909)
  Adenine ribonucleotide degradation, AMP => Urate (M00958)
  NAD biosynthesis, tryptophan => quinolinate => NAD (M00912)
  Pyridoxal phosphate biosynthesis, R5P + glyceraldehyde-3P + glutamine => pyridoxal-P (M00916)
  UDP-MurNAc biosynthesis, Fru-6P => UDP-MurNAc (M00995)
  Ornithine-ammonia cycle (M00978)
  Galactofuranan biosynthesis, decaprenyl phosphate + UDP-GlcNAc (+ dTDP-Rha/UDP-Galf) => GL-5 (M00888)
  UDP-Galf biosynthesis, UDP-Glc => UDP-Galf (M01004)
  GDP-Man biosynthesis, Fru-6P => GDP-Man (M01000)

Related pathways
  Glycolysis / Gluconeogenesis; Citrate cycle (TCA cycle); Pentose phosphate pathway; Pentose and glucuronate interconversions; Fructose and mannose metabolism; Galactose metabolism; Ascorbate and aldarate metabolism; Fatty acid biosynthesis; Fatty acid degradation; Ubiquinone and other terpenoid-quinone biosynthesis; Oxidative phosphorylation; Arginine biosynthesis; Purine metabolism; Pyrimidine metabolism; Alanine, aspartate and glutamate metabolism; Glycine, serine and threonine metabolism; Monobactam biosynthesis; Cysteine and methionine metabolism; Valine, leucine and isoleucine degradation; Valine, leucine and isoleucine biosynthesis; Lysine biosynthesis; Lysine degradation; Penicillin and cephalosporin biosynthesis; Arginine and proline metabolism; Carbapenem biosynthesis; Histidine metabolism; Tyrosine metabolism; Phenylalanine metabolism; Chlorocyclohexane and chlorobenzene degradation; Benzoate degradation; Fluorobenzoate degradation; Tryptophan metabolism; Phenylalanine, tyrosine and tryptophan biosynthesis; Novobiocin biosynthesis; Phenazine biosynthesis; beta-Alanine metabolism; Taurine and hypotaurine metabolism; Phosphonate and phosphinate metabolism; Selenocompound metabolism; Cyanoamino acid metabolism; D-Amino acid metabolism; Glutathione metabolism; Starch and sucrose metabolism; Other glycan degradation; Other types of O-glycan biosynthesis; Mannose type O-glycan biosynthesis; Amino sugar and nucleotide sugar metabolism; Streptomycin biosynthesis; Polyketide sugar unit biosynthesis; Acarbose and validamycin biosynthesis; Lipopolysaccharide biosynthesis; O-Antigen nucleotide sugar biosynthesis; O-Antigen repeat unit biosynthesis; Exopolysaccharide biosynthesis; Peptidoglycan biosynthesis; Teichoic acid biosynthesis; Glycerolipid metabolism; Inositol phosphate metabolism; Glycerophospholipid metabolism; Ether lipid metabolism; alpha-Linolenic acid metabolism; Sphingolipid metabolism; Pyruvate metabolism; Dioxin degradation; Xylene degradation; Toluene degradation; Chloroalkane and chloroalkene degradation; Naphthalene degradation; Aminobenzoate degradation; Glyoxylate and dicarboxylate metabolism; Nitrotoluene degradation; Propanoate metabolism; Styrene degradation; Butanoate metabolism; C5-Branched dibasic acid metabolism; One carbon pool by folate; Methane metabolism; Carbon fixation by Calvin cycle; Other carbon fixation pathways; Thiamine metabolism; Riboflavin metabolism; Vitamin B6 metabolism; Nicotinate and nicotinamide metabolism; Pantothenate and CoA biosynthesis; Biotin metabolism; Lipoic acid metabolism; Folate biosynthesis; Atrazine degradation; Porphyrin metabolism; Terpenoid backbone biosynthesis; Limonene degradation; Carotenoid biosynthesis; Pinene, camphor and geraniol degradation; Sesquiterpenoid and triterpenoid biosynthesis; Nitrogen metabolism; Sulfur metabolism; Caprolactam degradation; Degradation of flavonoids; Steroid degradation; Biosynthesis of various antibiotics; Biosynthesis of various plant secondary metabolites; Biosynthesis of unsaturated fatty acids; Biosynthesis of siderophore group nonribosomal peptides; Biosynthesis of vancomycin group antibiotics; Biosynthesis of type II polyketide products; Biosynthesis of enediyne antibiotics
